iECB_1328 (pascalaldo/bigg_models_data): Methionine Metabolism
Organism: an organism or community that the file does not name
14 reactions and 13 genes.
The model file names no subsystems; reactions are grouped by the subsystem or pathway that their identifiers have in BiGG, VMH, KEGG or MetaCyc, so a group may be only a fragment of its pathway.

1. S-adenosylhomocysteine nucleosidase (AHCYSNS), EC 3.2.2.9
   S-Adenosyl-L-homocysteine + H2O → Adenine + S-Ribosyl-L-homocysteine  (cytosol)
   Genes: ECB_00158

2. S-ribosylhomocysteine cleavage enzyme (RHCCE), EC 4.4.1.21
   S-Ribosyl-L-homocysteine → 4,5-dihydroxy-2,3-pentanedione + L-Homocysteine  (cytosol)
   Genes: ECB_02542

3. 4,5-dihydroxy-2,3-pentanedione cyclization (spontaneous) (DHPTDCs2)
   4,5-dihydroxy-2,3-pentanedione → (2R,4S)-2-methyl-2,4-dihydroxydihydrofuran-3-one  (cytosol)
   Genes: none (spontaneous)

4. (2R,4S)-2-methyl-2,3,3,4-tetrahydroxytetrahydrofuran synthesis (spontaneous) (MTHTHFSs)
   H2O + (2R,4S)-2-methyl-2,4-dihydroxydihydrofuran-3-one → (2R,4S)-2-methyl-2,3,3,4-tetrahydroxytetrahydrofuran  (cytosol)
   Genes: none (spontaneous)

5. 4 5 dihydroxy 2 3 pentanedione cyclization spontaneous (DHPTDCs)
   4,5-dihydroxy-2,3-pentanedione → H2O + 4-hydroxy-5-methyl-3-2H-furanone  (cytosol)
   Genes: none (spontaneous)

6. methionine synthase (METS), EC 2.1.1.13
   5-Methyltetrahydrofolate + L-Homocysteine → H+ + L-Methionine + 5,6,7,8-Tetrahydrofolate  (cytosol)
   Genes: ECB_03891 or ECB_03708

7. methionine adenosyltransferase (METAT), EC 2.5.1.6
   ATP + H2O + L-Methionine → S-Adenosyl-L-methionine + Phosphate + Diphosphate  (cytosol)
   Genes: ECB_02772

8. methionine oxidation (spontaneous) (METOX1s)
   Hydrogen peroxide + L-Methionine → H2O + L-Methionine Sulfoxide  (cytosol)
   Genes: none (spontaneous)

9. L-methionine-S-oxide reductase (METSOXR1), EC 1.8.4.13, 1.8.4.14
   L-Methionine Sulfoxide + Reduced thioredoxin → H2O + L-Methionine + Oxidized thioredoxin  (cytosol)
   Genes: (ECB_04090 and ECB_02476) or (ECB_04090 and ECB_03659)

10. methionine oxidation 2 (spontaneous) (METOX2s)
   Hydrogen peroxide + L-Methionine → H2O + L-methionine-R-sulfoxide  (cytosol)
   Genes: none (spontaneous)

11. L-methionine-R-sulfoxide reductase (METSOXR2), EC 1.8.4.14
   L-methionine-R-sulfoxide + Reduced thioredoxin → H2O + L-Methionine + Oxidized thioredoxin  (cytosol)
   Genes: (ECB_01747 and ECB_02476) or (ECB_01747 and ECB_03659)

12. homoserine O-succinyltransferase (HSST), EC 2.3.1.46
   L-Homoserine + Succinyl-CoA → CoA + O-Succinyl-L-homoserine  (cytosol)
   Genes: ECB_03885

13. O-succinylhomoserine lyase (L-cysteine) (SHSL1), EC 2.5.1.48
   L-Cysteine + O-Succinyl-L-homoserine → L-Cystathionine + H+ + Succinate  (cytosol)
   Genes: ECB_03825

14. cystathionine b-lyase (CYSTL), EC 4.4.1.8
   L-Cystathionine + H2O → L-Homocysteine + Ammonium + Pyruvate  (cytosol)
   Genes: ECB_01591 or ECB_02881

Genes: ECB_00158, ECB_01591, ECB_02881, ECB_03885, ECB_02772, ECB_03891, ECB_03708, ECB_04090, ECB_02476, ECB_03659, ECB_01747, ECB_02542, ECB_03825